1623.0 (lanl/friendlyNets): Phenylalanine metabolism
Organism: Ligilactobacillus ruminis
4 reactions and 10 genes.
The model file names no subsystems; reactions are grouped by the subsystem or pathway that their identifiers have in BiGG, VMH, KEGG or MetaCyc, so a group may be only a fragment of its pathway.

1. 2-phenylacetamide amidohydrolase, EC 3.5.1.4
   2-Phenylacetamide + H2O + H+ <=> PACT + NH3  (cytosol)
   Genes: WP_225430497.1

2. acetaldehyde:NAD+ oxidoreductase (CoA-acetylating), EC 1.2.1.10
   Acetaldehyde + NAD + CoA <=> NADH + Acetyl-CoA + H+  (cytosol)
   Genes: WP_003692135.1 or WP_003697279.1 or WP_003696278.1 or WP_003695956.1 or WP_003692135.1 or WP_003697279.1

3. L-Phenylalanine:2-oxoglutarate aminotransferase, EC 2.6.1.1, 2.6.1.5, 2.6.1.57
   2-Oxoglutarate + L-Phenylalanine <=> L-Glutamate + Phenylpyruvate  (cytosol)
   Genes: WP_003698349.1 or WP_003692104.1 or WP_003698375.1 or WP_003697235.1 or WP_003692640.1

4. rxn00970
   2 H2O + NAD + 4-Coumarate => 4-Hydroxybenzoate + NADH + Acetate + 2 H+  (cytosol)